One subsystem of Path2Models BMID000000140285, a genome-scale metabolic model of Salinibacter ruber (strain M8): 26 reactions and 50 genes.
The model assigns no subsystems; reactions are grouped by the KEGG pathway of their KEGG reaction, so a group may be only a fragment of its pathway. Arrows are two-way because the pipeline did not curate directions.

reaction | equation | compartment | EC | gene rule | PMID
10-Formyltetrahydrofolate:L-methionyl-tRNA N-formyltransferase | (6S)-5,6,7,8-tetrahydrofolate + N-formylmethionyl-tRNA(fMet) ⇌ 10-formyltetrahydrofolate(2-) + Met-tRNA(Met) | intracellular | 2.1.2.9 | SRM_02392 | -
L-Methionine:tRNAMet ligase (AMP-forming) | H(+) + diphosphate(3-) + AMP + Met-tRNA(Met) ⇌ ATP + L-methionine zwitterion + tRNA(Met) | intracellular | 6.1.1.10 | SRM_01755 or MetaCyc_GCIK_2658_MONOMER | -
L-Cysteine:tRNA(Cys) ligase (AMP-forming) | H(+) + ATP + L-cysteine zwitterion + tRNA(Cys) ⇌ diphosphate(3-) + AMP + L-cysteinyl-tRNA(Cys) | intracellular | 6.1.1.16 | SRM_01212 or MetaCyc_GCIK_2238_MONOMER | -
L-glutamate:tRNA(Glu) ligase (AMP-forming) | ATP + L-glutamate + tRNA(Glu) ⇌ diphosphate(3-) + AMP + L-glutamyl-tRNA(Glu) | intracellular | 6.1.1.17, 6.1.1.24 | SRM_02008 or MetaCyc_GCIK_2457_MONOMER | -
Glu-tRNA(Gln):L-glutamine amido-ligase(ADP-forming) | H2O + ATP + L-glutamine zwitterion + L-glutamyl-tRNA(Glu) ⇌ 2 H(+) + ADP + L-glutamate + Gln-tRNA(Gln) + phosphate | intracellular | 6.3.5.7 | SRM_00847 or SRM_01472 or SRM_02113 or MetaCyc_GCIK_1143_MONOMER or MetaCyc_GCIK_2414_MONOMER or MetaCyc_GCIK_2415_MONOMER | -
L-Glutamine:tRNA(Gln) ligase (AMP-forming) | H(+) + diphosphate(3-) + AMP + Gln-tRNA(Gln) ⇌ ATP + L-glutamine zwitterion + tRNA(Gln) | intracellular | 6.1.1.18 | SRM_02007 or MetaCyc_GCIK_2442_MONOMER | -
Asp-tRNA(Asn):L-glutamine amido-ligase (ADP-forming) | H2O + ATP + L-glutamine zwitterion + L-aspartyl-tRNA(Asn) ⇌ 2 H(+) + ADP + L-glutamate + Asn-tRNA(Asn) + phosphate | intracellular | 6.3.5.6 | SRM_00847 or SRM_01472 or SRM_02113 or MetaCyc_GCIK_1143_MONOMER or MetaCyc_GCIK_2414_MONOMER or MetaCyc_GCIK_2415_MONOMER | -
L-Asparagine:tRNA(Asn) ligase (AMP-forming) | H(+) + diphosphate(3-) + AMP + Asn-tRNA(Asn) ⇌ L-asparagine zwitterion + ATP + tRNA(Asn) | intracellular | 6.1.1.22 | SRM_02042 or MetaCyc_GCIK_2105_MONOMER | -
L-Aspartate:tRNAAsp ligase (AMP-forming) | ATP + L-aspartate(1-) + tRNA(Asn) ⇌ diphosphate(3-) + AMP + L-aspartyl-tRNA(Asn) | intracellular | 6.1.1.-, 6.1.1.23 | - | -
L-Aspartate:tRNA(Asp) ligase (AMP-forming) | ATP + L-aspartate(1-) + tRNA(Asp) ⇌ diphosphate(3-) + AMP + L-aspartyl-tRNA(Asn) | intracellular | 6.1.1.12, 6.1.1.23 | SRM_02179 or MetaCyc_GCIK_2109_MONOMER | -
L-Isoleucine:tRNA(Ile) ligase (AMP-forming) | H(+) + diphosphate(3-) + AMP + L-isoleucyl-tRNA(Ile) ⇌ L-isoleucine zwitterion + ATP + tRNA(Ile) | intracellular | 6.1.1.5 | SRM_00532 or MetaCyc_GCIK_2546_MONOMER | -
L-Histidine:tRNA(His) ligase (AMP-forming) | H(+) + diphosphate(3-) + AMP + L-histidyl-tRNA(His) ⇌ L-histidine zwitterion + ATP + tRNA(His) | intracellular | 6.1.1.21 | SRM_01021 or MetaCyc_GCIK_2515_MONOMER | -
L-Phenylalanine:tRNA(Ala) ligase (AMP-forming) | H(+) + diphosphate(3-) + AMP + L-phenylalanyl-tRNA(Phe) ⇌ ATP + tRNA(Phe) + L-phenylalanine | intracellular | 6.1.1.20 | SRM_03023 or SRM_03024 or MetaCyc_GCIK_2831_MONOMER or MetaCyc_GCIK_2832_MONOMER | -
L-Arginine:tRNA(Arg) ligase (AMP-forming) | 2 H(+) + diphosphate(3-) + AMP + Arg-tRNA(Arg) ⇌ ATP + L-argininium(1+) + tRNA(Arg) | intracellular | 6.1.1.19 | SRM_01180 or MetaCyc_GCIK_2090_MONOMER | -
glycine:tRNA(Gly) ligase (AMP-forming) | H(+) + diphosphate(3-) + AMP + glycyl-tRNA(Gly) ⇌ glycine + ATP + tRNA(Gly) | intracellular | 6.1.1.14 | SRM_02558 or MetaCyc_GCIK_2459_MONOMER | -
L-Serine:tRNA(Ser) ligase (AMP-forming) | H(+) + diphosphate(3-) + AMP + L-seryl-tRNA(Ser) ⇌ ATP + L-serine + tRNA(Ser) | intracellular | 6.1.1.11 | SRM_02063 or MetaCyc_GCIK_3101_MONOMER | -
L-serine:tRNASec ligase (AMP-forming) | H(+) + ATP + L-serine + tRNA(Sec) ⇌ diphosphate(3-) + AMP + L-seryl-tRNA(Sec) | intracellular | 6.1.1.11 | SRM_02063 or MetaCyc_GCIK_3101_MONOMER | -
L-Valine:tRNAVal ligase (AMP-forming) | H(+) + diphosphate(3-) + AMP + L-valyl-tRNA(Val) ⇌ L-valine zwitterion + ATP + tRNA(Val) | intracellular | 6.1.1.9 | SRM_02259 or MetaCyc_GCIK_3263_MONOMER | -
L-Alanine:tRNA(Ala) ligase (AMP-forming) | H(+) + diphosphate(3-) + AMP + Ala-tRNA(Ala) ⇌ ATP + L-alanine zwitterion + tRNA(Ala) | intracellular | 6.1.1.7 | SRM_01742 or MetaCyc_GCIK_2053_MONOMER or MetaCyc_GCIK_2054_MONOMER | -
L-Lysine:tRNALys ligase (AMP-forming) | H(+) + ATP + L-lysinium(1+) + MNXM95609 ⇌ diphosphate(3-) + AMP + L-lysyl-tRNA(Lys) | intracellular | 6.1.1.6 | SRM_01097 or MetaCyc_GCIK_2612_MONOMER | -
L-Leucine:tRNA(Leu) ligase (AMP-forming) | H(+) + diphosphate(3-) + AMP + Leu-tRNA(Leu) ⇌ L-leucine zwitterion + ATP + tRNA(Leu) | intracellular | 6.1.1.4 | SRM_01126 or MetaCyc_GCIK_2589_MONOMER | -
L-Threonine:tRNA(Thr) ligase (AMP-forming) | H(+) + diphosphate(3-) + AMP + L-threonyl-tRNA(Thr) ⇌ L-threonine zwitterion + ATP + tRNA(Thr) | intracellular | 6.1.1.3 | SRM_03018 or MetaCyc_GCIK_3171_MONOMER | -
L-Tryptophan -tRNA(Trp) ligase (AMP-forming) | H(+) + diphosphate(3-) + AMP + L-tryptophyl-tRNA(Trp) ⇌ ATP + tRNA(Trp) + L-tryptophan zwitterion | intracellular | 6.1.1.2 | SRM_01869 or MetaCyc_GCIK_3206_MONOMER | -
L-Tyrosine:tRNA(Tyr) ligase (AMP-forming) | H(+) + diphosphate(3-) + AMP + L-tyrosyl-tRNA(Tyr) ⇌ ATP + L-tyrosine zwitterion + tRNA(Tyr) | intracellular | 6.1.1.1 | SRM_01823 or MetaCyc_GCIK_3224_MONOMER | -
L-proline:tRNA(Pro) ligase (AMP-forming) | H(+) + diphosphate(3-) + AMP + L-prolyl-tRNA(Pro) ⇌ L-proline + ATP + tRNA(Pro) | intracellular | 6.1.1.15 | SRM_02759 or MetaCyc_GCIK_2889_MONOMER | -
L-Glutamate:tRNA(Gln) ligase (AMP-forming) | H(+) + ATP + tRNA(Gln) + L-glutamate ⇌ diphosphate(3-) + AMP + L-glutamyl-tRNA(Glu) | intracellular | 6.1.1.24 | - | -

Genes: SRM_02392, SRM_02008, MetaCyc_GCIK_2457_MONOMER, SRM_00532, MetaCyc_GCIK_2546_MONOMER, SRM_02042, MetaCyc_GCIK_2105_MONOMER, SRM_01021, MetaCyc_GCIK_2515_MONOMER, SRM_03023, SRM_03024, MetaCyc_GCIK_2831_MONOMER, MetaCyc_GCIK_2832_MONOMER, SRM_01180, MetaCyc_GCIK_2090_MONOMER, SRM_02007, MetaCyc_GCIK_2442_MONOMER, SRM_01212, MetaCyc_GCIK_2238_MONOMER, SRM_02558, MetaCyc_GCIK_2459_MONOMER, SRM_02179, MetaCyc_GCIK_2109_MONOMER, SRM_02063, MetaCyc_GCIK_3101_MONOMER, SRM_01755, MetaCyc_GCIK_2658_MONOMER, SRM_02259, MetaCyc_GCIK_3263_MONOMER, SRM_01742, MetaCyc_GCIK_2053_MONOMER, MetaCyc_GCIK_2054_MONOMER, SRM_01097, MetaCyc_GCIK_2612_MONOMER, SRM_01126, MetaCyc_GCIK_2589_MONOMER, SRM_03018, MetaCyc_GCIK_3171_MONOMER, SRM_01869, MetaCyc_GCIK_3206_MONOMER, SRM_01823, MetaCyc_GCIK_3224_MONOMER, SRM_02759, MetaCyc_GCIK_2889_MONOMER, SRM_00847, SRM_01472, SRM_02113, MetaCyc_GCIK_1143_MONOMER, MetaCyc_GCIK_2414_MONOMER, MetaCyc_GCIK_2415_MONOMER

Subsystem: Aminoacyl-tRNA biosynthesis